One subsystem of AGORA2 Acinetobacter baumannii ABNIH16, a genome-scale metabolic model of Acinetobacter baumannii ABNIH16, version 2.01: 13 reactions and 12 genes.

reaction | equation | compartment | EC | gene rule | PMID
3,4-Dihydroxy-2-butanone-4-phosphate synthase | D-ribulose 5-phosphate(2-) → 3,4-dihydroxy-2-butanone 4-phosphate + Formate + H+ | cytosol | 4.1.99.12 | 1094480.3."1622_6.peg or 1094480.3.2697_6".peg | -
riboflavin synthase | 4-(1-D-Ribitylamino)-5-aminouracil + 3,4-dihydroxy-2-butanone 4-phosphate → 6,7-Dimethyl-8-(1-D-ribityl)lumazine + 2 H2O + phosphate | cytosol | 2.5.1.9 | 1094480.3.1623_8.peg | -
riboflavin synthase | 2 6,7-Dimethyl-8-(1-D-ribityl)lumazine → 4-(1-D-Ribitylamino)-5-aminouracil + Riboflavin | cytosol | 2.5.1.9 | 1094480.3.1744_10.peg | -
Riboflavin Kinase | ATP + Riboflavin → ADP + FMN + H+ | cytosol | 2.7.1.26 | 1094480.3.2107_17_19.peg | -
FMN Adenylyltransferase | ATP + FMN + H+ → FAD + Diphosphate | cytosol | 2.7.7.2 | 1094480.3.2107_17_19.peg | -
FMN reductase | FMN + H+ + NADH → Reduced FMN + NAD+ | cytosol | 1.5.1.29 | ABNIH16_RS28335 | -
diaminohydroxyphosphoribosylaminopryrimidine deaminase (25drapp) | 2,5-Diamino-6-(ribosylamino)-4-(3H)-pyrimidinone 5-phosphate + H2O + H+ → 5-Amino-6-(5-phosphoribosylamino)uracil + Ammonium | cytosol | 3.5.4.26 | 1094480.3.1746_2_5.peg | -
5-amino-6-(5-phosphoribosylamino)uracil reductase | 5-Amino-6-(5-phosphoribosylamino)uracil + H+ + NADPH → 5-Amino-6-(5-phosphoribitylamino)uracil + NADP+ | cytosol | 1.1.1.193 | 1094480.3.1746_2_5.peg | -
pyrimidine phosphatase | 5-Amino-6-(5-phosphoribitylamino)uracil + H2O → 4-(1-D-Ribitylamino)-5-aminouracil + phosphate | cytosol | 3.1.3.- | - | -
GTP cyclohydrolase II | GTP + 3 H2O → 2,5-Diamino-6-hydroxy-4-(5-phosphoribosylamino)-pyrimidine + Formate + 2 H+ + Diphosphate | cytosol | 3.5.4.25 | 1094480.3."1622_6.peg or 1094480.3.92".peg | -
diaminohydroxyphosphoribosylaminopyrimidine deaminase | 2,5-Diamino-6-hydroxy-4-(5-phosphoribosylamino)-pyrimidine + H2O + H+ → 5-Amino-6-(5-phosphoribosylamino)uracil + Ammonium | cytosol | 3.5.4.26 | ABNIH16_RS29795 and ABNIH16_RS29795 | -
GTP diphosphokinase | ATP + GTP → AMP + Guanosine 3-diphosphate 5-triphosphate + H+ | cytosol | 2.7.6.5 | ABNIH16_RS28020 or ABNIH16_RS21885 | -
5-Nucleotidase (dTMP) | H2O + NMN → phosphate + N-Ribosylnicotinamide | cytosol | 3.1.3.35, 3.1.3.5, 3.1.3.89 | ABNIH16_RS33155 | -

Genes: 1094480.3.1746_2_5.peg, 1094480.3."1622_6.peg, 1094480.3.2697_6".peg, ABNIH16_RS29795, 1094480.3.2107_17_19.peg, ABNIH16_RS28335, 1094480.3.92".peg, ABNIH16_RS28020, ABNIH16_RS21885, ABNIH16_RS33155, 1094480.3.1623_8.peg, 1094480.3.1744_10.peg

Subsystem: Vitamin B2 metabolism